De Novo Triacylglycerol Biosynthesis TG(i-19:0/i-22:0/20:0) (SMP0039787, PW040691)

Organism: Homo sapiens
Category: Metabolic

Summary:
A triglyceride (TG, triacylglycerol, TAG, or triacylglyceride) is an ester derived from glycerol and three fatty acids. Triglycerides are the main constituents of body fat in humans and other animals, as well as vegetable fat. They are also present in the blood to enable the bidirectional transference of adipose fat and blood glucose from the liver, and are a major component of human skin oils. (Wikipedia) De novo biosynthesis of triglycerides is also known as the phosphatidic acid pathway, and it is mainly associated with the liver and adipose tissue. All membrane-localized enzymes are coloured dark green in the image. First, dihydroxyacetone phosphate (or glycerone phosphate) from glycolysis is used by the cytosolic enzyme glycerol-3-phosphate dehydrogenase [NAD(+)] to synthesize sn-glycerol 3-phosphate. Second, the mitochondrial outer membrane enzyme glycerol-3-phosphate acyltransferase esterifies an acyl-group to the sn-1 position of sn-glycerol 3-phosphate to form 1-acyl-sn-glycerol 3-phosphate (lysophosphatidic acid or LPA). The next three steps are localized to the endoplasmic reticulum membrane. The enzyme 1-acyl-sn-glycerol-3-phosphate acyltransferase converts LPA into phosphatidic acid (1,2-diacyl-sn-glycerol 3-phosphate) by esterifying an acyl-group to the sn-2 position of the glycerol backbone. Next, magnesium-dependent phosphatidate phosphatase catalyzes the conversion of phosphatidic acid into diacylglycerol. Last, the enzyme diacylglycerol O-acyltransferase synthesizes triacylglycerol from diacylglycerol and a fatty acyl-CoA.

Reactions:
1. NADH + Dihydroxyacetone phosphate + Hydrogen Ion => NAD + Glycerol 3-phosphate; enzyme: Glycerol-3-phosphate dehydrogenase [NAD(+)], cytoplasmic (GPD1)
2. Isononadecanoyl-CoA + Glycerol 3-phosphate => Coenzyme A + LPA(i-19:0/0:0); enzyme: Glycerol-3-phosphate acyltransferase 1, mitochondrial (GPAM)
3. LPA(i-19:0/0:0) + Isodocosanoyl-CoA => Coenzyme A + PA(i-19:0/i-22:0); enzyme: 1-acyl-sn-glycerol-3-phosphate acyltransferase alpha (AGPAT1)
4. Water + PA(i-19:0/i-22:0) => DG(i-19:0/i-22:0/0:0) + Phosphate; enzyme: Phosphatidate phosphatase LPIN1 (LPIN1)
5. Eicosanoyl-CoA + DG(i-19:0/i-22:0/0:0) => Coenzyme A + TG(i-19:0/i-22:0/20:0); enzyme: Diacylglycerol O-acyltransferase 1 (DGAT1)

Linked pathways:
Glycolysis via Dihydroxyacetone phosphate

Proteins:
Glycerol-3-phosphate acyltransferase 1, mitochondrial (GPAM, Q9HCL2); Glycerol-3-phosphate dehydrogenase [NAD(+)], cytoplasmic (GPD1, P21695); 1-acyl-sn-glycerol-3-phosphate acyltransferase alpha (AGPAT1, Q99943); Diacylglycerol O-acyltransferase 1 (DGAT1, O75907); Phosphatidate phosphatase LPIN1 (LPIN1, Q14693)

Metabolites:
Coenzyme A; DG(i-19:0/i-22:0/0:0); Dihydroxyacetone phosphate; Eicosanoyl-CoA; Glycerol 3-phosphate; Hydrogen Ion; Isodocosanoyl-CoA; Isononadecanoyl-CoA; LPA(i-19:0/0:0); NAD; NADH; PA(i-19:0/i-22:0); Phosphate; TG(i-19:0/i-22:0/20:0); Water

References:
PMID 18238778, PMID 21873652, PMID 16214399, PMID 8944226, PMID 24549054, PMID 7772607, PMID 14702039, PMID 17974005